MegaModel for ASV01281;seqs=8341;samples=151 from 1 members (ModelSEED/MicrobiomeNotebooks): Cysteine Metabolism
Organism: Eubacterium ventriosum ATCC 27560
3 reactions and 3 genes.
The model file names no subsystems; reactions are grouped by the subsystem or pathway that their identifiers have in BiGG, VMH, KEGG or MetaCyc, so a group may be only a fragment of its pathway.

- L-cysteinylglycine + H2O => L-cysteine + Glycine in the cytosol. Alanyl Aminopeptidase (Cys-Gly) (EC 3.4.11.1, 3.4.11.2, 3.4.11.23, 3.4.13.-, 3.4.13.18), encoded by 411463.4.peg.1579 or 411463.4.peg.211. Rhea 28786; KEGG R00899; MetaNetX MNXR95828.
- H2O + adenosine 3,5-bismonophosphate(4-) => AMP + phosphate in the cytosol. 3, 5-Bisphosphate Nucleotidase (EC 3.1.3.7, 3.1.3.97), no gene assigned. Rhea 10043; KEGG R00188; MetaNetX MNXR96321.
- O-Acetyl-L-serine + Hydrogen sulfide => Acetate + L-cysteine + H+ in the cytosol. cysteine synthase (EC 2.5.1.47), encoded by 411463.4.2332_5.peg. MetaNetX MNXR30965.

Genes: 411463.4.peg.1579, 411463.4.peg.211, 411463.4.2332_5.peg